Path2Models BMID000000141360: Glycerolipid metabolism
Organism: Flavobacterium columnare (strain ATCC 49512 / CIP 103533 / TG 44/87)
6 reactions and 8 genes.
The model assigns no subsystems; reactions are grouped by the KEGG pathway of their KEGG reaction, so a group may be only a fragment of its pathway. Arrows are two-way because the pipeline did not curate directions.

reaction | equation | compartment | EC | gene rule | PMID
acyl-CoA:1-acyl-sn-glycerol-3-phosphate 2-O-acyltransferase | a 1,2-diacylglycerol-3-phosphate + CoA ⇌ 1-acyl-sn-glycerol 3-phosphate + acyl-CoA | intracellular | 2.3.1.51 | FCOL_09465 or FCOL_09960 or MetaCyc_GHZN_2023_MONOMER | -
acyl-CoA:sn-glycerol-3-phosphate 1-O-acyltransferase | CoA + 1-acyl-sn-glycerol 3-phosphate ⇌ acyl-CoA + sn-glycerol 3-phosphate(2-) | intracellular | 2.3.1.15 | - | -
ATP:glycerol 3-phosphotransferase | H(+) + sn-glycerol 3-phosphate(2-) + ADP ⇌ ATP + alditol | intracellular | 2.7.1.30 | FCOL_00395 or MetaCyc_GHZN_77_MONOMER | -
sn-glycerol-3-phosphate phosphohydrolase | H2O + sn-glycerol 3-phosphate(2-) ⇌ alditol + phosphate | intracellular | 3.1.3.21 | FCOL_00395 | -
ATP:1,2-diacylglycerol 3-phosphotransferase | H(+) + a 1,2-diacylglycerol-3-phosphate + ADP ⇌ ATP + 1,2-diacyl-sn-glycerol | intracellular | 2.7.1.107 | FCOL_02675 or MetaCyc_GHZN_547_MONOMER | -
1,2-diacyl-sn-glycerol 3-phosphate phosphohydrolase | 1,2-diacyl-sn-glycerol + phosphate ⇌ a 1,2-diacylglycerol-3-phosphate + H2O | intracellular | 3.1.3.4, 3.1.3.81 | FCOL_02675 or MetaCyc_GHZN_1810_MONOMER | -

Genes: FCOL_09465, FCOL_09960, MetaCyc_GHZN_2023_MONOMER, FCOL_00395, MetaCyc_GHZN_77_MONOMER, FCOL_02675, MetaCyc_GHZN_547_MONOMER, MetaCyc_GHZN_1810_MONOMER